Phenylpropanoid biosynthesis in Escherichia coli MP021552 12
Subsystem of AGORA2 Escherichia coli MP021552 12, a genome-scale metabolic model of Escherichia coli MP021552 12, version 2.01. It holds 4 reactions and 2 genes.

reaction | equation | compartment | EC | gene rule | PMID
Coniferyl aldehyde:NADP oxidoreductase | Coniferaldehyde + H2O + NADP+ <-> Ferulate + 2 H+ + NADPH | cytosol | - | WP_001680990.1 or ECMP02155212_RS18285 | -
Coniferyl aldehyde:NAD oxidoreductase | Coniferaldehyde + H2O + NAD+ <-> Ferulate + 2 H+ + NADH | cytosol | - | ECMP02155212_RS18285 or WP_001680990.1 | -
sinapoyl aldehyde:NADP oxidoreductase | H2O + NADP+ + Sinapaldehyde <-> 2 H+ + NADPH + Sinapate | cytosol | - | WP_001680990.1 or ECMP02155212_RS18285 | -
sinapoyl aldehyde:NAD oxidoreductase | H2O + NAD+ + Sinapaldehyde <-> 2 H+ + NADH + Sinapate | cytosol | - | ECMP02155212_RS18285 or WP_001680990.1 | -

Genes: WP_001680990.1, ECMP02155212_RS18285